One subsystem of KBase model GCF_000970045.1, a genome-scale metabolic model of Methanosarcina sp. MTP4: 3 reactions and 4 genes.
The model file names no subsystems; reactions are grouped by the subsystem or pathway that their identifiers have in BiGG, VMH, KEGG or MetaCyc, so a group may be only a fragment of its pathway.

- H2O [cytosol] → H2O [extracellular space]. H2Ot5, no gene assigned.
- L-Glutamate [extracellular space] + H+ [extracellular space] ⇌ L-Glutamate [cytosol] + H+ [cytosol]. GLUt2, encoded by MSMTP_RS08295 and MSMTP_RS05325.
- L-Lysine [cytosol] + H+ [extracellular space] ⇌ L-Lysine [extracellular space] + H+ [cytosol]. L-lysine transport out via proton antiport reversible, encoded by MSMTP_RS15660 and MSMTP_RS11165.

Genes: MSMTP_RS08295, MSMTP_RS05325, MSMTP_RS15660, MSMTP_RS11165

Subsystem: Transport, Vacuolar